factor 430 biosynthesis in an organism or community that the file does not name
Subsystem of filtered-Reactions.tbl (DriesClose/Validation-PaRMMoSaHN), a genome-scale metabolic model of an organism or community that the file does not name. It holds 3 reactions and 1 gene.

1. S-Adenosyl-L-methionine:uroporphyrin-III C-methyltransferase, EC 2.1.1.107
   2 S-Adenosyl-L-methionine + UroporphyrinogenIII <-> H+ + 2 S-Adenosyl-homocysteine + Precorrin 2  (cytosol)
   Genes: HFBJIN_07185

2. S-adenosyl-L-methionine:uroporphyrinogen-III C-methyltransferase, EC 2.1.1.107
   S-Adenosyl-L-methionine + UroporphyrinogenIII <-> H+ + S-Adenosyl-homocysteine + Precorrin 1  (cytosol)
   Genes: HFBJIN_07185

3. S-adenosyl-L-methionine:precorrin-1 C-methyltransferase, EC 2.1.1.107
   S-Adenosyl-L-methionine + Precorrin 1 <-> S-Adenosyl-homocysteine + Precorrin 2  (cytosol)
   Genes: HFBJIN_07185